Carbon fixation pathways in prokaryotes - Chlamydia psittaci VS225
KEGG pathway cpsv00720
Organism: Chlamydia psittaci VS225 (Prokaryotes > Bacteria > Chlamydiota > Chlamydia)
Derived from the reference map by orthology, which does not show that the pathway is active here.
Class: Metabolism > Energy metabolism

Carbon fixation is an important pathway for autotrophs living in various environments. Plants and cyanobacteria fix CO2 as organic compounds using solar energy mainly by the reductive pentose phosphate cycle (also called Calvin cycle, Calvin-Benson cycle, or Calvin-Benson-Bassham cycle). There are, at least, five additional carbon fixation pathways known to exist in autotrophic bacteria and archaea, which differ in reducing compounds, energy source, and oxygen sensitivity of enzymes. (i) The reductive citric acid cycle (Arnon-Buchanan cycle) is found in microaerophiles and anaerobes, such as green sulfur bacteria. In one complete turn of this cycle, four molecules of CO2 are fixed by the enzymes that are sensitive to oxygen, resulting in the production of one molecule of oxaloacetate, which is itself an intermediate of the cycle. (ii) The reductive acetyl-CoA pathway (Wood-Ljungdahl pathway) is found in strictly anaerobic bacteria and archaea (Proteobacteria, Planctomycetes, Spirochaetes, and Euryarchaeota), some of which are methane-forming. A bifunctional enzyme, carbon monoxide dehydrogenase/acetyl-CoA synthase, catalyzes the reactions from CO2 to CO and from CO2 to a methyl group, and then to generate acetyl-CoA. (iii) The 3-hydroxypropionate bicycle is found in some green non-sulphur bacteria of the family Chloroflexaceae. In one complete turn of this bicycle, three molecules of bicarbonate are converted into one molecule of pyruvate. In addition, this bicycle provides the secondary benefit of useful intermediates for biosynthesis: acetyl-CoA, glyoxylate, and succinyl-CoA. (iv) The hydroxypropionate-hydroxybutyrate cycle is found in aerobic Crenarchaeota, Acidianus, Metallosphaera, and Sulfolobales. Some of the intermediates and the carboxylation reactions are the same as in the 3-hydroxypropionate bicycle. One complete turn of this cycle generates two molecules of acetyl-CoA, one of which is reutilized in the the cycle and the other is removed for cell material biosynthesis. (v) The dicarboxylate-hydroxybutyrate cycle was named after its intermediates: succinate (a kind of dicarboxylate) and hydroxybutyrate. This cycle has been found only in Ignicoccus hospitals, a strictly anaerobic hyperthermophilic archaea. Recent genome study suggests that this cycle may exist in Desulfurococcales (to which Ignicoccus belongs) and Thermoproteales (a taxon close to the origin of archaea). The first half of the cycle, from acetyl-CoA to succinate-CoA, corresponds to the reductive citric acid cycle and the latter half of the cycle, from succinate-CoA to two molecules of acetyl-CoA, corresponds to the hydroxypropionate-hydroxybutyrate cycle.

Reactions
* Acetyl-CoA => Malonyl-CoA. ATP + Acetyl-CoA + HCO3- <=> ADP + Orthophosphate + Malonyl-CoA (R00742, EC 6.4.1.2). Catalysed by acetyl-CoA carboxylase, biotin carboxylase subunit: accC (B600_0641); acetyl-CoA carboxylase carboxyl transferase subunit alpha: B600_0442; acetyl-CoA carboxylase carboxyl transferase subunit beta: accD (B600_0403); acetyl-CoA carboxylase biotin carboxyl carrier protein: B600_0639.
* Succinate <=> Fumarate. Quinone + Succinate <=> Hydroquinone + Fumarate (R02164, EC 1.3.5.1). Catalysed by succinate dehydrogenase flavoprotein subunit: sdhA (B600_1106); succinate dehydrogenase iron-sulfur subunit: B600_1105; succinate dehydrogenase cytochrome b subunit: B600_1107.
* Fumarate <=> (S)-Malate. (S)-Malate <=> Fumarate + H2O (R01082, EC 4.2.1.2). Catalysed by fumarate hydratase, class II: fumC (B600_0854).
* Oxaloacetate => (S)-Malate. (S)-Malate + NAD+ <=> Oxaloacetate + NADH + H+ (R00342, EC 1.1.1.37). Catalysed by malate dehydrogenase: mdh (B600_0839).
* Succinate => Succinyl-CoA. ATP + Succinate + CoA <=> ADP + Orthophosphate + Succinyl-CoA (R00405, EC 6.2.1.5). Catalysed by succinyl-CoA synthetase alpha subunit: sucD (B600_0894); succinyl-CoA synthetase beta subunit: sucC (B600_0895).
* 10-Formyltetrahydrofolate => 5,10-Methenyltetrahydrofolate. 5,10-Methenyltetrahydrofolate + H2O <=> 10-Formyltetrahydrofolate + H+ (R01655, EC 3.5.4.9). Catalysed by methylenetetrahydrofolate dehydrogenase (NADP+) / methenyltetrahydrofolate cyclohydrolase: B600_0523.
* 5,10-Methenyltetrahydrofolate => 5,10-Methylenetetrahydrofolate. 5,10-Methylenetetrahydrofolate + NADP+ <=> 5,10-Methenyltetrahydrofolate + NADPH (R01220, EC 1.5.1.5). Catalysed by methylenetetrahydrofolate dehydrogenase (NADP+) / methenyltetrahydrofolate cyclohydrolase: B600_0523.
